Pyruvate metabolism in Lactiplantibacillus plantarum
Subsystem of Lactobacillus plantarum strain CGMCC 8198 (Tjmoutinho/Lactobacillus), a genome-scale metabolic model of Lactiplantibacillus plantarum. It holds 9 reactions and 20 genes.
The model file names no subsystems; reactions are grouped by the subsystem or pathway that their identifiers have in BiGG, VMH, KEGG or MetaCyc, so a group may be only a fragment of its pathway.

1. (R)-Lactate:ferricytochrome-c 2-oxidoreductase, EC 1.1.2.4
   2 Cytochrome c3+ + D-Lactate <=> Pyruvate + 2 H+ + 2 Cytochrome c2+  (cytosol)
   Genes: 1590_._308_._peg_._1547 or 1590_._308_._peg_._592

2. Pyruvate:oxygen 2-oxidoreductase (phosphorylating), EC 1.2.3.3
   O2 + Phosphate + Pyruvate + H+ => CO2 + H2O2 + Acetylphosphate  (cytosol)
   Genes: 1590_._308_._peg_._2161 or 1590_._308_._peg_._2942 or 1590_._308_._peg_._2944 or 1590_._308_._peg_._570 or 1590_._308_._peg_._573

3. ATP:pyruvate,water phosphotransferase, EC 2.7.9.2
   H2O + ATP + Pyruvate => Phosphate + AMP + Phosphoenolpyruvate + 3 H+  (cytosol)
   Genes: 1590_._308_._peg_._1433

4. (R)-Lactate:NAD+ oxidoreductase, EC 1.1.1.28
   NAD + D-Lactate <=> NADH + Pyruvate + H+  (cytosol)
   Genes: (1590_._308_._peg_._1547 or 1590_._308_._peg_._592) or (1590_._308_._peg_._1547 or 1590_._308_._peg_._592)

5. (S)-Lactate:ferricytochrome-c 2-oxidoreductase, EC 1.1.2.3
   2 Cytochrome c3+ + L-Lactate <=> Pyruvate + 2 H+ + 2 Cytochrome c2+  (cytosol)
   Genes: 1590_._308_._peg_._1873 or 1590_._308_._peg_._194 or 1590_._308_._peg_._224 or 1590_._308_._peg_._2597 or 1590_._308_._peg_._779

6. Acetyl-CoA:formate C-acetyltransferase, EC 2.3.1.54
   Acetyl-CoA + Formate <=> CoA + Pyruvate  (cytosol)
   Genes: (1590_._308_._peg_._2136 or 1590_._308_._peg_._2286) or (1590_._308_._peg_._2134 or 1590_._308_._peg_._2287)

7. oxaloacetate carboxy-lyase (pyruvate-forming), EC 1.1.1.38, 1.1.1.40, 4.1.1.112
   Oxaloacetate + H+ => CO2 + Pyruvate  (cytosol)
   Genes: 1590_._308_._peg_._1277

8. (S)-malate:NAD+ oxidoreductase (decarboxylating), EC 1.1.1.38, 1.1.1.39
   NAD + L-Malate => NADH + CO2 + Pyruvate  (cytosol)
   Genes: 1590_._308_._peg_._793

9. (S)-Malate:NADP+ oxidoreductase(oxaloacetate-decarboxylating), EC 1.1.1.40
   NADP + L-Malate => NADPH + CO2 + Pyruvate  (cytosol)
   Genes: 1590_._308_._peg_._782

Genes: 1590_._308_._peg_._2161, 1590_._308_._peg_._2942, 1590_._308_._peg_._2944, 1590_._308_._peg_._570, 1590_._308_._peg_._573, 1590_._308_._peg_._1547, 1590_._308_._peg_._592, 1590_._308_._peg_._1433, 1590_._308_._peg_._1277, 1590_._308_._peg_._1873, 1590_._308_._peg_._194, 1590_._308_._peg_._224, 1590_._308_._peg_._2597, 1590_._308_._peg_._779, 1590_._308_._peg_._793, 1590_._308_._peg_._782, 1590_._308_._peg_._2136, 1590_._308_._peg_._2286, 1590_._308_._peg_._2134, 1590_._308_._peg_._2287